One subsystem of ModelinRefCondition_oaa_c (bgoli/cbmpy-dev), a genome-scale metabolic model of an organism or community that the file does not name: 5 reactions.
The model file names no subsystems; reactions are grouped by the subsystem or pathway that their identifiers have in BiGG, VMH, KEGG or MetaCyc, so a group may be only a fragment of its pathway.

1. D-Lactaldehyde_NAD+ oxidoreductase (glutathione-formylating)
   NAD+ + Reduced glutathione + D-Lactaldehyde <=> H+ + NADH + (R)-S-Lactoylglutathione  (cytosol)

2. D-lactate dehydrogenase, EC 1.1.1.28
   NAD+ + D-Lactate <=> H+ + NADH + Pyruvate  (cytosol)

3. acetate kinase, EC 2.7.2.1, 2.7.2.15
   ATP + Acetate <=> ADP + Acetyl phosphate  (cytosol)

4. phosphotransacetylase, EC 2.3.1.8
   Acetyl-CoA + Phosphate <=> CoA + Acetyl phosphate  (cytosol)

5. acetyl-CoA synthetase, EC 6.2.1.1
   ATP + CoA + Acetate => Diphosphate + Acetyl-CoA + AMP  (cytosol)

Subsystem: Pyruvate metabolism